One subsystem of bin22.mdl (vicru93/Community-scale-metabolic-modelling-in-AD), a genome-scale metabolic model of an organism or community that the file does not name: 5 reactions and 6 genes.
The model file names no subsystems; reactions are grouped by the subsystem or pathway that their identifiers have in BiGG, VMH, KEGG or MetaCyc, so a group may be only a fragment of its pathway.

1. ammonium-hydroxide:NADP+ oxidoreductase, EC 1.7.1.15, 1.6.6.-, 1.7.1.4
   3 NADH + 5 H+ + Nitrite => 2 H2O + 3 NAD + NH3  (cytosol)
   Genes: bin22.fa_assembly.RAST.CDS.1124_mRNA and bin22.fa_assembly.RAST.CDS.1124
   Rhea 24631; KEGG R00787; MetaNetX MNXR102062

2. ammonia:NAD+ oxidoreductase, EC 1.7.99.1, 1.7.1.10
   H2O + NAD + NH3 <=> NADH + 2 H+ + Hydroxylamine  (cytosol)
   Genes: bin22.fa_assembly.RAST.CDS.419 and bin22.fa_assembly.RAST.CDS.419_mRNA and bin22.fa_assembly.RAST.CDS.51 and bin22.fa_assembly.RAST.CDS.51_mRNA
   Rhea 20584; KEGG R00143; MetaNetX MNXR100556

3. Nitrite reductase (NAD(P)H), EC 1.7.1.4
   3 NADPH + 5 H+ + Nitrite => 2 H2O + 3 NADP + NH3  (cytosol)
   Genes: bin22.fa_assembly.RAST.CDS.1124_mRNA and bin22.fa_assembly.RAST.CDS.1124
   Rhea 24635; KEGG R00789; MetaNetX MNXR102063

4. carbamate hydro-lyase, EC 3.5.1.110, 4.2.1.104
   2 H+ + Carbamate => CO2 + NH3  (cytosol)
   Rhea 15650, 15652; KEGG R07316; MetaNetX MNXR96481

5. carbonate hydro-lyase (carbon-dioxide-forming), EC 4.2.1.1
   H2O + CO2 => H+ + H2CO3  (cytosol)
   Rhea 10751; KEGG R00132, R10092; MetaNetX MNXR100482, MNXR138493

Genes: bin22.fa_assembly.RAST.CDS.1124_mRNA, bin22.fa_assembly.RAST.CDS.1124, bin22.fa_assembly.RAST.CDS.419, bin22.fa_assembly.RAST.CDS.419_mRNA, bin22.fa_assembly.RAST.CDS.51, bin22.fa_assembly.RAST.CDS.51_mRNA

Subsystem: Nitrogen metabolism